One subsystem of SRR9220400.asm1 (Gibbons-Lab/2021_microbiome_course_data), a genome-scale metabolic model of an organism or community that the file does not name: 19 reactions and 11 genes.
The model file names no subsystems; reactions are grouped by the subsystem or pathway that their identifiers have in BiGG, VMH, KEGG or MetaCyc, so a group may be only a fragment of its pathway.

1. Ampicilin  transport out via proton antiport TtgABC system  cytoplasmexternal
   Ampicillin [cytosol] + H+ [periplasm] -> Ampicillin [extracellular space] + H+ [cytosol]
   Genes: (k141_145_12 and k141_154_31 and k141_154_32) or (k141_177_176 and k141_177_177 and k141_177_178)

2. Ampicilin  transport out via proton antiport TtgABC system  periplasmexternal
   Ampicillin [periplasm] + H+ [periplasm] -> Ampicillin [extracellular space] + H+ [cytosol]
   Genes: (k141_145_12 and k141_154_31 and k141_154_32) or (k141_177_176 and k141_177_177 and k141_177_178)

3. Chloramphenicol extrusion
   Chloramphenicol [cytosol] + H+ [periplasm] -> Chloramphenicol [extracellular space] + H+ [cytosol]
   Genes: (k141_145_12 and k141_154_31 and k141_154_32) or (k141_177_176 and k141_177_177 and k141_177_178)

4. Chloramphenicol extrusion via ABC system
   ATP [cytosol] + Chloramphenicol [cytosol] + H2O [cytosol] -> ADP [cytosol] + Chloramphenicol [extracellular space] + H+ [cytosol] + Phosphate [cytosol]
   Genes: k141_139_290

5. Formaldehyde extrusion pump
   Formaldehyde [cytosol] + H+ [periplasm] -> Formaldehyde [extracellular space] + H+ [cytosol]
   Genes: k141_177_242 and k141_41_6

6. Formaldehyde extrusion  pp
   Formaldehyde [cytosol] + H+ [periplasm] -> Formaldehyde [periplasm] + H+ [cytosol]
   Genes: k141_184_120

7. Indole 3 acetic acid export  periplasm
   H+ [periplasm] + Indole 3 acetate [cytosol] -> H+ [cytosol] + Indole 3 acetate [periplasm]

8. Indole transport out via proton antiport  cytosolexternal
   H+ [periplasm] + Indole [cytosol] -> H+ [cytosol] + Indole [extracellular space]
   Genes: (k141_145_12 and k141_154_31 and k141_154_32) or (k141_177_176 and k141_177_177 and k141_177_178)

9. Indole transport out via proton antiport  periplasmexternal
   H+ [periplasm] + Indole [periplasm] -> H+ [cytosol] + Indole [extracellular space]
   Genes: (k141_145_12 and k141_154_31 and k141_154_32) or (k141_177_176 and k141_177_177 and k141_177_178)

10. M xylene  transport out via proton antiport  cytosolexternal
   H+ [periplasm] + M-Xylene [cytosol] -> H+ [cytosol] + M-Xylene [extracellular space]
   Genes: (k141_145_12 and k141_154_31 and k141_154_32) or (k141_177_176 and k141_177_177 and k141_177_178)

11. M xylene transport out via proton antiport  periplasmexternal
   H+ [periplasm] + M-Xylene [periplasm] -> H+ [cytosol] + M-Xylene [extracellular space]
   Genes: (k141_145_12 and k141_154_31 and k141_154_32) or (k141_177_176 and k141_177_177 and k141_177_178)

12. Phenylethanol extrusiont via ABC system
   ATP [cytosol] + H2O [cytosol] + Phenylethyl alcohol [cytosol] -> ADP [cytosol] + H+ [cytosol] + Phenylethyl alcohol [extracellular space] + Phosphate [cytosol]
   Genes: k141_139_290

13. P xylene  transport out via proton antiport  cytosolexternal
   H+ [periplasm] + P-methyltoluene [cytosol] -> H+ [cytosol] + P-methyltoluene [extracellular space]
   Genes: (k141_145_12 and k141_154_31 and k141_154_32) or (k141_177_176 and k141_177_177 and k141_177_178)

14. P xylene transport out via proton antiport  periplasmexternal
   H+ [periplasm] + P-methyltoluene [periplasm] -> H+ [cytosol] + P-methyltoluene [extracellular space]
   Genes: (k141_145_12 and k141_154_31 and k141_154_32) or (k141_177_176 and k141_177_177 and k141_177_178)

15. Toluene  transport out via proton antiport  cytosolexternal
   H+ [periplasm] + Toluene [cytosol] -> H+ [cytosol] + Toluene [extracellular space]
   Genes: (k141_145_12 and k141_154_31 and k141_154_32) or (k141_177_176 and k141_177_177 and k141_177_178)

16. Toluene  transport out via proton antiport  cytosolperiplasm
   H+ [periplasm] + Toluene [cytosol] -> H+ [cytosol] + Toluene [periplasm]
   Genes: k141_39_10

17. Toluene transport out via proton antiport  periplasmexternal
   H+ [periplasm] + Toluene [periplasm] -> H+ [cytosol] + Toluene [extracellular space]
   Genes: (k141_145_12 and k141_154_31 and k141_154_32) or (k141_177_176 and k141_177_177 and k141_177_178)

18. Tetracycline transport via TtgABC  system
   H+ [periplasm] + Tetracycline [cytosol] -> H+ [cytosol] + Tetracycline [extracellular space]
   Genes: (k141_145_12 and k141_154_31 and k141_154_32) or (k141_177_176 and k141_177_177 and k141_177_178)

19. Tetracycline Efflux  MSF
   H+ [periplasm] + Tetracycline [cytosol] -> H+ [cytosol] + Tetracycline [periplasm]
   Genes: k141_39_10

Genes: k141_145_12, k141_154_31, k141_154_32, k141_177_176, k141_177_177, k141_177_178, k141_139_290, k141_177_242, k141_41_6, k141_184_120, k141_39_10

Subsystem: Transport, solvent extrusion